A KEGG organism pathway
Organism: Staphylococcus aureus subsp. aureus M013 (CA-MRSA) (Prokaryotes > Bacteria > Bacilli > Staphylococcus)
Derived from the reference map by orthology, which does not show that the pathway is active here.
Only part of this genome's gene assignments is listed here.

[Interactions and regulation (reference wiring, genes placed by orthology)]
ptsP activates M013TW_1015 [ptsH] by phosphorylation.
M013TW_1015 [ptsH] activates M013TW_1368 [crr], M013TW_1740 [nagE], the complex of M013TW_0222 [malX] + M013TW_1368 [crr], M013TW_0180 [scrA]/M013TW_2339 [scrA], the complex of treB + M013TW_1368 [crr], the complex of M013TW_2156 [lacE] + M013TW_2157 [lacF], M013TW_2116 [cmtB]/M013TW_2114 [mtlA], the complex of M013TW_0227 [gatB] + M013TW_0228 [gatC] + M013TW_0226 [gatA], the complex of M013TW_0309 [ulaA] + M013TW_0311 [ulaC] + M013TW_0310 [ulaB], M013TW_0177 [ptsG]/M013TW_2510 [ptsG] and M013TW_2622 [manP] by phosphorylation.
M013TW_1368 [crr] is linked to D-Glucose 6-phosphate (relation type not given).
M013TW_0177 [ptsG]/M013TW_2510 [ptsG] is linked to D-Glucose 6-phosphate (relation type not given).
M013TW_1740 [nagE] is linked to N-Acetyl-D-glucosamine 6-phosphate (relation type not given).
The complex of M013TW_0222 [malX] + M013TW_1368 [crr] is linked to Maltose 6'-phosphate/D-Glucose 6-phosphate (relation type not given).
M013TW_0180 [scrA]/M013TW_2339 [scrA] is linked to Sucrose 6-phosphate (relation type not given).
M013TW_1368 [crr] is linked to Arbutin 6-phosphate/Salicin 6-phosphate/6-Phospho-beta-D-glucosyl-(1,4)-D-glucose (relation type not given).
M013TW_1368 [crr] is linked to N-Acetylmuramic acid 6-phosphate (relation type not given).
The complex of treB + M013TW_1368 [crr] is linked to alpha,alpha'-Trehalose 6-phosphate (relation type not given).
The complex of M013TW_0227 [gatB] + M013TW_0228 [gatC] + M013TW_0226 [gatA] is linked to Galactitol 1-phosphate (relation type not given).
M013TW_2622 [manP] activates D-Mannose 6-phosphate by phosphorylation.
M013TW_2116 [cmtB]/M013TW_2114 [mtlA] is linked to D-Mannitol 1-phosphate (relation type not given).
The complex of M013TW_2156 [lacE] + M013TW_2157 [lacF] is linked to Lactose 6'-phosphate (relation type not given).
The complex of M013TW_0309 [ulaA] + M013TW_0311 [ulaC] + M013TW_0310 [ulaB] is linked to L-Ascorbate 6-phosphate (relation type not given).
M013TW_1015 [ptsH] activates M013TW_0686 [fruA] by phosphorylation.
D-Glucose is linked to M013TW_1368 [crr] (relation type not given).
pfkB is linked to beta-D-Fructose 1,6-bisphosphate (relation type not given).
N-Acetyl-D-glucosamine is linked to M013TW_1740 [nagE] (relation type not given).
Maltose/D-Glucose is linked to the complex of M013TW_0222 [malX] + M013TW_1368 [crr] (relation type not given).
D-Glucose/D-Glucoside is linked to M013TW_0177 [ptsG]/M013TW_2510 [ptsG] (relation type not given).
Sucrose is linked to M013TW_0180 [scrA]/M013TW_2339 [scrA] (relation type not given).
Arbutin/Salicin/Cellobiose is linked to M013TW_1368 [crr] (relation type not given).
alpha,alpha-Trehalose is linked to the complex of treB + M013TW_1368 [crr] (relation type not given).
N-Acetylmuramate is linked to M013TW_1368 [crr] (relation type not given).
Galactitol is linked to the complex of M013TW_0227 [gatB] + M013TW_0228 [gatC] + M013TW_0226 [gatA] (relation type not given).
Lactose is linked to the complex of M013TW_2156 [lacE] + M013TW_2157 [lacF] (relation type not given).
Mannitol is linked to M013TW_2116 [cmtB]/M013TW_2114 [mtlA] (relation type not given).
D-Mannose activates M013TW_2622 [manP] by phosphorylation.
Ascorbate is linked to the complex of M013TW_0309 [ulaA] + M013TW_0311 [ulaC] + M013TW_0310 [ulaB] (relation type not given).

[Genes]
pfkB (M013TW_0685): 1-phosphofructokinase [K00882; EC 2.7.1.56]
M013TW_2280: PTS alpha-glucoside transporter subunit IIBC [K02750; EC 2.7.1.208, 2.7.1.-]
M013TW_0686: PTS fructose transporter subunit IIC [K02770; EC 2.7.1.202]
M013TW_0226: PTS sugar transporter subunit IIA [K02773; EC 2.7.1.200]
M013TW_0227: PTS galactitol transporter subunit IIB [K02774; EC 2.7.1.200]
M013TW_0228: PTS galactitol transporter subunit IIC [K02775]
M013TW_1368: PTS glucose transporter subunit IIA [K02777; EC 2.7.1.-]
M013TW_1015: phosphocarrier protein HPr [K02784]
M013TW_2157: PTS lactose/cellobiose transporter subunit IIA [K02786; EC 2.7.1.207]
M013TW_2156: PTS lactose EIICB component [K02788; EC 2.7.1.207]
M013TW_0222: PTS glucose transporter subunit IIB [K02791; EC 2.7.1.199, 2.7.1.208]
M013TW_2116: mannitol-specific phosphotransferase enzyme IIA component [K02798; EC 2.7.1.197]
M013TW_2114: PTS mannitol transporter subunit IICB [K02800; EC 2.7.1.197]
M013TW_1740: PTS glucose transporter subunit IIBC [K02804; EC 2.7.1.193]
M013TW_0180: permease [K02810; EC 2.7.1.211]
M013TW_2339: PTS maltose transporter subunit IIBC [K02810; EC 2.7.1.211]
treB (M013TW_0439): PTS trehalose transporter subunit IIBC [K02819; EC 2.7.1.201]
M013TW_0311: PTS sugar transporter subunit IIA [K02821; EC 2.7.1.194]
M013TW_0310: PTS sugar transporter subunit IIB [K02822; EC 2.7.1.194]
M013TW_0309: PTS ascorbate transporter subunit IIC [K03475]
ptsP (M013TW_1016): phosphoenolpyruvate--protein phosphotransferase [K08483; EC 2.7.3.9]
M013TW_0177: PTS glucose EIICBA component [K20118; EC 2.7.1.199]
M013TW_2510: PTS glucose transporter subunit IICBA [K20118; EC 2.7.1.199]
M013TW_2622: PTS mannose transporter subunit IIABC [K25814; EC 2.7.1.191]

Name of this pathway: Phosphotransferase system (PTS) - Staphylococcus aureus subsp. aureus M013 (CA-MRSA)
KEGG pathway suu02060
Class: Environmental Information Processing > Membrane transport
